One subsystem of Generated by homology with MetaCyc database (JunGeng/Microbiota-D3), a genome-scale metabolic model of Veillonella sp. oral taxon 158 str. F0412: 3 reactions and 3 genes.

1. NADP phosphatase;NADP+ phosphatase, EC 3.1.3.2, 3.1.3.1
   NADP+ + H2O => NAD+ + phosphate  (system)
   Genes: WP_009352414.1
   Evidence: PMID 11395461, 10760156

2. NADH:ubiquinone oxidoreductase (H+-transporting);NADH dehydrogenase;NADH-ubiquinone oxidoreductase;proton-translocating NADH-quinone oxidoreductase, EC 7.1.1.2
   NADH + H+ + UQ <=> NAD+ + UQH2  (system)
   Genes: WP_009350901.1

3. NAD kinase;NAD(+) kinase, EC 2.7.1.23
   ATP + NAD+ => ADP + NADP+ + H+  (system)
   Genes: WP_009352557.1

Subsystem: NAD/NADH phosphorylation and dephosphorylation